One subsystem of NP_bin_67_pep (JianfengLiu1/Biohydrogen_GEMs_iMeta), a genome-scale metabolic model of an organism or community that the file does not name: 15 reactions and 7 genes.
The model file names no subsystems; reactions are grouped by the subsystem or pathway that their identifiers have in BiGG, VMH, KEGG or MetaCyc, so a group may be only a fragment of its pathway.

1. Homoserine O trans acetylase, EC 2.3.1.31
   Acetyl-CoA + L-Homoserine → O Acetyl L homoserine + CoA  (cytosol)
   Genes: NP_bin_67_GM000562 or NP_bin_67_GM001787

2. O acetylhomoserine  thiol  lyase, EC 2.5.1.49
   O Acetyl L homoserine + Hydrogen sulfide → Acetate + H+ + L-Homocysteine  (cytosol)
   Genes: NP_bin_67_GM001787

3. HCYSS2
   Acetate + H+ + L-Homocysteine + Sulfite + Oxidized thioredoxin → O Acetyl L homoserine + Reduced thioredoxin + Thiosulfate  (cytosol)

4. L-methionine-S-oxide reductase, EC 1.8.4.13, 1.8.4.14
   L-Methionine Sulfoxide + Reduced thioredoxin → H2O + L-Methionine + Oxidized thioredoxin  (cytosol)
   Genes: NP_bin_67_GM000355

5. Methionine adenosyltransferase, EC 2.5.1.6
   ATP + H2O + L-Methionine → S-Adenosyl-L-methionine + Phosphate + Diphosphate  (cytosol)
   Genes: NP_bin_67_GM001176

6. Homocysteine S-methyltransferase, EC 2.1.1.10
   S-Adenosyl-L-methionine + L-Homocysteine → S-Adenosyl-L-homocysteine + H+ + L-Methionine  (cytosol)
   Genes: NP_bin_67_GM000231 or NP_bin_67_GM001600

7. Adenosylhomocysteinase, EC 3.3.1.1
   S-Adenosyl-L-homocysteine + H2O ⇌ Adenosine + L-Homocysteine  (cytosol)

8. Methionine synthase, EC 2.1.1.13
   5-Methyltetrahydrofolate + L-Homocysteine → H+ + L-Methionine + 5,6,7,8-Tetrahydrofolate  (cytosol)
   Genes: NP_bin_67_GM001600

9. Methionine oxidation (spontaneous)
   Hydrogen peroxide + L-Methionine → H2O + L-Methionine Sulfoxide  (cytosol)
   Genes: none (spontaneous)

10. Methionine oxidation 2 (spontaneous)
   Hydrogen peroxide + L-Methionine → H2O + L-methionine-R-sulfoxide  (cytosol)
   Genes: none (spontaneous)

11. L-methionine-R-sulfoxide reductase, EC 1.8.4.14
   L-methionine-R-sulfoxide + Reduced thioredoxin → H2O + L-Methionine + Oxidized thioredoxin  (cytosol)
   Genes: NP_bin_67_GM000355

12. MS_1
   L-Homocysteine + 5 Methyltetrahydropteroyltri L glutamate C25H36N8O12 ⇌ Tetrahydropteroyltri L glutamate C24H34N8O12 + L-Methionine  (cytosol)
   Genes: NP_bin_67_GM001310

13. O-succinylhomoserine lyase (H2S), EC 2.5.1.-, 2.5.1.48
   Hydrogen sulfide + O-Succinyl-L-homoserine ⇌ H+ + L-Homocysteine + Succinate  (cytosol)
   Genes: NP_bin_67_GM001787

14. Homoserine O-succinyltransferase, EC 2.3.1.46
   L-Homoserine + Succinyl-CoA → CoA + O-Succinyl-L-homoserine  (cytosol)
   Genes: NP_bin_67_GM000562

15. O succinylhomoserine lyase  elimination   reversible, EC 2.5.1.48, 4.2.99.9
   H2O + O-Succinyl-L-homoserine → 2-Oxobutanoate + H+ + Ammonium + Succinate  (cytosol)

Subsystem: Methionine Metabolism